Arginine and proline metabolism in Bifidobacterium crudilactis
Subsystem of 327277.0 (lanl/friendlyNets), a genome-scale metabolic model of Bifidobacterium crudilactis. It holds 15 reactions and 20 genes.
The model file names no subsystems; reactions are grouped by the subsystem or pathway that their identifiers have in BiGG, VMH, KEGG or MetaCyc, so a group may be only a fragment of its pathway.

reaction | equation | compartment | EC | gene rule | PMID
N2-Acetyl-L-ornithine:2-oxoglutarate aminotransferase | 2-Oxoglutarate + N-Acetylornithine <-> 2-Acetamido-5-oxopentanoate + L-Glutamate | cytosol | 2.6.1.11 | NLT80516.1 | -
ATP:L-glutamate 5-phosphotransferase | L-Glutamate + ATP -> L-Glutamyl 5-phosphate + ADP | cytosol | 2.7.2.11 | NLT79006.1 | -
L-glutamate-5-semialdehyde:NADP+ 5-oxidoreductase (phosphorylating) | NADPH + H+ + L-Glutamyl 5-phosphate -> L-Glutamate5-semialdehyde + NADP + Phosphate | cytosol | 1.2.1.41 | NLT80498.1 | -
L-glutamate 5-semialdehyde dehydratase (spontaneous) | L-Glutamate5-semialdehyde -> H2O + H+ + 1-Pyrroline-5-carboxylate | cytosol | - | - | -
L-Proline:NADP+ 5-oxidoreductase | NADP + L-Proline <-> 1-Pyrroline-5-carboxylate + NADPH + 2 H+ | cytosol | 1.5.1.2 | NLT79058.1 or NLT79232.1 or NLT79235.1 | -
L-Proline:NAD+ 5-oxidoreductase | NAD + L-Proline <-> NADH + 2 H+ + 1-Pyrroline-5-carboxylate | cytosol | 1.5.1.2 | NLT79058.1 or NLT79232.1 or NLT79235.1 | -
Acetyl-CoA:L-glutamate N-acetyltransferase | Acetyl-CoA + L-Glutamate -> N-Acetyl-L-glutamate + CoA + H+ | cytosol | 2.3.1.1 | NLT80518.1 or NLT79824.1 or NLT79273.1 or NLT79275.1 or NLT80316.1 or NLT79077.1 | -
N2-Acetyl-L-ornithine:L-glutamate N-acetyltransferase | N-Acetylornithine + L-Glutamate <-> Ornithine + N-Acetyl-L-glutamate | cytosol | 2.3.1.35 | NLT80518.1 | -
N2-Acetyl-L-ornithine amidohydrolase | H2O + N-Acetylornithine <-> Acetate + Ornithine | cytosol | 3.5.1.14, 3.5.1.16 | NLT78990.1 or NLT80530.1 | -
N-acetyl-L-citrulline amidohydrolase | N-Acetyl-L-citrulline + H2O <-> Acetate + Citrulline | cytosol | 3.5.1.16 | NLT78990.1 or NLT80530.1 | -
Carbamoyl-phosphate:L-ornithine carbamoyltransferase | Ornithine + Carbamoylphosphate -> Phosphate + H+ + Citrulline | cytosol | 2.1.3.3 | NLT80515.1 | -
ATP:N-acetyl-L-glutamate 5-phosphotransferase | ATP + N-Acetyl-L-glutamate <-> n-acetylglutamyl-phosphate + ADP | cytosol | 2.7.2.8 | NLT80517.1 | -
N-acetyl-L-glutamate-5-semialdehyde:NADP+ 5-oxidoreductase (phosphrylating) | NADPH + H+ + n-acetylglutamyl-phosphate -> NADP + Phosphate + 2-Acetamido-5-oxopentanoate | cytosol | 1.2.1.38 | NLT80519.1 | -
4-Guanidinobutanamide amidohydrolase | 4-Guanidinobutanamide + H2O -> 4-Guanidinobutanoate + NH3 | cytosol | 3.5.1.4 | NLT80012.1 | -
Urea-1-carboxylate amidohydrolase | Allophanate + H2O + 3 H+ -> 2 CO2 + 2 NH3 | cytosol | 3.5.1.54 | NLT79080.1 or NLT79029.1 | -